One subsystem of AGORA 1.03 Brachyspira pilosicoli B2904, a genome-scale metabolic model of Brachyspira pilosicoli B2904: 21 reactions and 14 genes.

1. alkaline phosphatase (Dihydroneopterin), EC 3.1.3.1
   7,8-dihydroneopterin 3-triphosphate(4-) + 3 Water → Dihydroneopterin + 2 proton + 3 hydrogenphosphate  (cytosol)
   Genes: g.24488.CDS.2293

2. dihydrofolate synthase, EC 6.3.2.12, 6.3.2.17
   ATP + Dihydropteroate + L-glutamate(1-) → ADP + 7,8-Dihydrofolate + proton + hydrogenphosphate  (cytosol)
   Genes: 1133568.3.peg.741

3. dihydrofolate reductase
   7,8-Dihydrofolate + Nicotinamide adenine dinucleotide phosphate ⇌ Folate + Nicotinamide adenine dinucleotide phosphate - reduced  (cytosol)
   Genes: g.24488.CDS.1055

4. Dihydrofolate Reductase, EC 1.5.1.3
   7,8-Dihydrofolate + proton + Nicotinamide adenine dinucleotide phosphate - reduced ⇌ Nicotinamide adenine dinucleotide phosphate + 5,6,7,8-Tetrahydrofolate  (cytosol)
   Genes: 1133568.3.peg.1122

5. Folylpolyglutamate Synthetase
   ATP + 4 L-glutamate(1-) + 5,6,7,8-Tetrahydrofolate → pentaglutamyl folate (THF) + ADP + 3 Water + proton + hydrogenphosphate  (cytosol)
   Genes: 1133568.3.peg.741

6. TetrahydrofolateL-glutamate gamma-ligase (ADP-forming), EC 6.3.2.17
   ATP + L-glutamate(1-) + 5,6,7,8-Tetrahydrofolate → ADP + proton + hydrogenphosphate + Tetrahydrofolyl-[Glu](2)  (cytosol)
   Genes: g.24488.CDS.299 and g.24488.CDS.299

7. Formate-Tetrahydrofolate Ligase
   ATP + Formate + 5,6,7,8-Tetrahydrofolate → 10-Formyltetrahydrofolate + ADP + hydrogenphosphate  (cytosol)
   Genes: g.24488.CDS.2619

8. Folylpolyglutamate Synthetase (10Fthf)
   10-Formyltetrahydrofolate + ATP + 4 L-glutamate(1-) → 10-formyltetrahydrofolate-[Glu](5) + ADP + 3 Water + proton + hydrogenphosphate  (cytosol)
   Genes: g.24488.CDS.299 and g.24488.CDS.299

9. Methenyltetrahydrofolate Cyclohydrolase, EC 1.5.1.15, 3.5.4.9
   Water + 5,10-Methenyltetrahydrofolate ⇌ 10-Formyltetrahydrofolate + proton  (cytosol)
   Genes: g.24488.CDS.2619 or (g.24488.CDS.665 and g.24488.CDS.665)

10. Glutamate formiminotransferase (EC 2.1.2.5) @ Glutamate formyltransferase
   5-Formiminotetrahydrofolate + L-glutamate(1-) ⇌ N-Formimidoyl-L-glutamate + proton + 5,6,7,8-Tetrahydrofolate  (cytosol)
   Genes: g.24488.CDS.253

11. Glycine Cleavage System, EC 1.4.4.2, 1.8.1.4, 2.1.2.10
   Glycine + Nicotinamide adenine dinucleotide + 5,6,7,8-Tetrahydrofolate → carbon dioxide + 5,10-Methylenetetrahydrofolate + Nicotinamide adenine dinucleotide - reduced + Ammonium  (cytosol)
   Genes: g.24488.CDS.2034

12. methylenetetrahydrofolate reductase NADPH2
   5-Methyltetrahydrofolate + Nicotinamide adenine dinucleotide phosphate ⇌ 2 proton + 5,10-Methylenetetrahydrofolate + Nicotinamide adenine dinucleotide phosphate - reduced  (cytosol)
   Genes: g.24488.CDS.1154

13. Methylenetetrahydrofolate Dehydrogenase (NADP), EC 1.5.1.5
   5,10-Methylenetetrahydrofolate + Nicotinamide adenine dinucleotide phosphate ⇌ 5,10-Methenyltetrahydrofolate + Nicotinamide adenine dinucleotide phosphate - reduced  (cytosol)
   Genes: g.24488.CDS.665 and g.24488.CDS.665

14. aminomethyltransferase
   5-formyltetrahydrofolate(2-) + proton ⇌ Water + 5,10-Methenyltetrahydrofolate  (cytosol)
   Genes: g.24488.CDS.2034

15. Formiminotetrahydrofolate Cyclodeaminase (Ec 4.3.1.4)
   5-Formiminotetrahydrofolate + 2 proton ⇌ 5,10-Methenyltetrahydrofolate + Ammonium  (cytosol)
   Genes: g.24488.CDS.218 or g.24488.CDS.525

16. 5-Methyltetrahydrofolate:NAD+ Oxidoreductase / Ec:1.5.1.20
   5-Methyltetrahydrofolate + Nicotinamide adenine dinucleotide ⇌ 2 proton + 5,10-Methylenetetrahydrofolate + Nicotinamide adenine dinucleotide - reduced  (cytosol)
   Genes: g.24488.CDS.1154

17. 5-Formethyltetrahydrofolate Cyclo-Ligase, EC 6.3.3.2
   5-formyltetrahydrofolate(2-) + ATP → ADP + 5,10-Methenyltetrahydrofolate + hydrogenphosphate  (cytosol)
   Genes: g.24488.CDS.722

18. GTP 7, 8-8, 9-Dihydrolase, EC 3.5.4.16
   GTP + Water → Formamidopyrimidine nucleoside triphosphate  (cytosol)
   Genes: g.24488.CDS.508

19. Formamidopyrimidine Nucleoside Triphosphate 7, 8-8, 9-Dihydrolase, EC 3.5.4.16
   Formamidopyrimidine nucleoside triphosphate + Water → 2,5-Diaminopyrimidine nucleoside triphosphate + Formate + proton  (cytosol)
   Genes: g.24488.CDS.508

20. GTP 7, 8-8, 9-Dihydrolase, EC 3.5.4.16
   2,5-Diaminopyrimidine nucleoside triphosphate → 2,5-Diamino-6-(5-triphosphoryl-3,4-trihydroxy-2-oxopentyl)- amino-4-oxopyrimidine  (cytosol)
   Genes: g.24488.CDS.508

21. 2-Amino-4-Hydroxy-6- (Erythro-1, 2, 3-Trihydroxypropyl) Dihydropteridine Triphosphate 7, 8-8, 9-Dihydrolase, EC 3.5.4.16
   7,8-dihydroneopterin 3-triphosphate(4-) + Water → 2,5-Diamino-6-(5-triphosphoryl-3,4-trihydroxy-2-oxopentyl)- amino-4-oxopyrimidine  (cytosol)
   Genes: g.24488.CDS.508

Subsystem: Folate metabolism